One subsystem of Path2Models BMID000000140517, a genome-scale metabolic model of Polynucleobacter necessarius subsp. necessarius (strain STIR1): 25 reactions and 7 genes.
The model assigns no subsystems; reactions are grouped by the KEGG pathway of their KEGG reaction, so a group may be only a fragment of its pathway. Arrows are two-way because the pipeline did not curate directions.

- CoA + 3-oxohexanoyl-CoA <-> acetyl-CoA(4-) + butanoyl-CoA in the intracellular. butanoyl-CoA:acetyl-CoA C-butanoyltransferase (EC 2.3.1.155, 2.3.1.16, 2.3.1.9), encoded by Pnec_0914 or Pnec_0964.
- CoA + 3-oxooctanoyl-CoA <-> acetyl-CoA(4-) + hexanoyl-CoA in the intracellular. Hexanoyl-CoA:acetyl-CoA C-acyltransferase (EC 2.3.1.155, 2.3.1.16, 2.3.1.9), encoded by Pnec_0964.
- CoA + 3-oxodecanoyl-CoA <-> acetyl-CoA(4-) + octanoyl-CoA(4-) in the intracellular. Octanoyl-CoA:acetyl-CoA C-acyltransferase (EC 2.3.1.155, 2.3.1.16, 2.3.1.9), encoded by Pnec_0964.
- CoA + 3-oxolauroyl-CoA <-> acetyl-CoA(4-) + decanoyl-CoA in the intracellular. Decanoyl-CoA:acetyl-CoA C-acyltransferase (EC 2.3.1.155, 2.3.1.16, 2.3.1.9), encoded by Pnec_0964.
- CoA + 3-oxotetradecanoyl-CoA <-> acetyl-CoA(4-) + lauroyl-CoA(4-) in the intracellular. Lauroyl-CoA:acetyl-CoA C-acyltransferase (EC 2.3.1.155, 2.3.1.16, 2.3.1.9), encoded by Pnec_0964.
- CoA + 3-oxopalmitoyl-CoA(4-) <-> acetyl-CoA(4-) + myristoyl-CoA(4-) in the intracellular. myristoyl-CoA:acetylCoA C-myristoyltransferase (EC 2.3.1.155, 2.3.1.16, 2.3.1.9), encoded by Pnec_0964.
- H(+) + NADPH + trans-tetradec-2-enoyl-CoA <-> myristoyl-CoA(4-) + NADP(+) in the intracellular. trans-Tetradec-2-enoyl-CoA reductase (EC 1.3.1.38, 1.3.1.8), encoded by Pnec_0573.
- H(+) + (E)-hexadec-2-enoyl-CoA + NADPH <-> NADP(+) + palmitoyl-CoA in the intracellular. hexadecanoyl-CoA:NADP+ trans-2-oxidoreductase (EC 1.3.1.38, 1.3.1.8), encoded by Pnec_0573.
- H(+) + NADPH + trans-dodec-2-enoyl-CoA(4-) <-> lauroyl-CoA(4-) + NADP(+) in the intracellular. trans-Dodec-2-enoyl-CoA reductase (EC 1.3.1.38, 1.3.1.8), encoded by Pnec_0573.
- H(+) + trans-dec-2-enoyl-CoA + NADPH <-> decanoyl-CoA + NADP(+) in the intracellular. trans-Dec-2-enoyl-CoA reductase (EC 1.3.1.38, 1.3.1.8), encoded by Pnec_0573.
- H(+) + NADPH + trans-oct-2-enoyl-CoA <-> octanoyl-CoA(4-) + NADP(+) in the intracellular. trans-Oct-2-enoyl-CoA reductase (EC 1.3.1.38, 1.3.1.8), encoded by Pnec_0573.
- H(+) + NADPH + trans-hex-2-enoyl-CoA <-> NADP(+) + hexanoyl-CoA in the intracellular. trans-Hex-2-enoyl-CoA reductase (EC 1.3.1.38, 1.3.1.8), encoded by Pnec_0573.
- H2O + palmitoyl-CoA <-> H(+) + palmitate + CoA in the intracellular. Palmitoyl-CoA hydrolase (EC 3.1.2.2, 3.1.2.22), encoded by Pnec_0904 or Pnec_0959.
- H(+) + NADH(2-) + 3-oxohexanoyl-CoA <-> (S)-3-hydroxyhexanoyl-CoA + NAD(+) in the intracellular. (S)-hydroxyhexanoyl-CoA:NAD+ oxidoreductase (EC 1.1.1.211, 1.1.1.35), encoded by Pnec_0963.
- H2O + trans-hex-2-enoyl-CoA <-> (S)-3-hydroxyhexanoyl-CoA in the intracellular. (S)-Hydroxyhexanoyl-CoA hydro-lyase (EC 4.2.1.-, 4.2.1.17, 4.2.1.74), encoded by Pnec_0166.
- H(+) + NADH(2-) + 3-oxooctanoyl-CoA <-> (S)-3-hydroxyoctanoyl-CoA + NAD(+) in the intracellular. (S)-hydroxyoctanoyl-CoA:NAD+ oxidoreductase (EC 1.1.1.211, 1.1.1.35), encoded by Pnec_0963.
- H2O + trans-oct-2-enoyl-CoA <-> (S)-3-hydroxyoctanoyl-CoA in the intracellular. (S)-Hydroxyoctanoyl-CoA hydro-lyase (EC 4.2.1.17, 4.2.1.74), encoded by Pnec_0166.
- H(+) + NADH(2-) + 3-oxodecanoyl-CoA <-> (S)-3-hydroxydecanoyl-CoA + NAD(+) in the intracellular. (S)-hydroxydecanoyl-CoA:NAD+ oxidoreductase (EC 1.1.1.211, 1.1.1.35), encoded by Pnec_0963.
- H2O + trans-dec-2-enoyl-CoA <-> (S)-3-hydroxydecanoyl-CoA in the intracellular. (S)-Hydroxydecanoyl-CoA hydro-lyase (EC 4.2.1.17, 4.2.1.74), encoded by Pnec_0166.
- H(+) + NADH(2-) + 3-oxolauroyl-CoA <-> (S)-3-hydroxylauroyl-CoA + NAD(+) in the intracellular. (S)-3-hydroxydodecanoyl-CoA:NAD+ oxidoreductase (EC 1.1.1.211, 1.1.1.35), encoded by Pnec_0963.
- H2O + trans-dodec-2-enoyl-CoA(4-) <-> (S)-3-hydroxylauroyl-CoA in the intracellular. (S)-3-Hydroxydodecanoyl-CoA hydro-lyase (EC 4.2.1.17, 4.2.1.74), encoded by Pnec_0166.
- H(+) + NADH(2-) + 3-oxotetradecanoyl-CoA <-> (S)-3-hydroxytetradecanoyl-CoA + NAD(+) in the intracellular. (S)-3-Hydroxytetradecanoyl-CoA:NAD+ oxidoreductase (EC 1.1.1.211, 1.1.1.35), encoded by Pnec_0963.
- H2O + trans-tetradec-2-enoyl-CoA <-> (S)-3-hydroxytetradecanoyl-CoA in the intracellular. (S)-3-Hydroxytetradecanoyl-CoA hydro-lyase (EC 4.2.1.17, 4.2.1.74), encoded by Pnec_0166.
- H(+) + NADH(2-) + 3-oxopalmitoyl-CoA(4-) <-> NAD(+) + (S)-3-hydroxypalmitoyl-CoA in the intracellular. (S)-3-Hydroxyhexadecanoyl-CoA:NAD+ oxidoreductase (EC 1.1.1.211, 1.1.1.35), encoded by Pnec_0963.
- H2O + (E)-hexadec-2-enoyl-CoA <-> (S)-3-hydroxypalmitoyl-CoA in the intracellular. (S)-3-Hydroxyhexadecanoyl-CoA hydro-lyase (EC 4.2.1.17, 4.2.1.74), encoded by Pnec_0166.

Genes: Pnec_0914, Pnec_0964, Pnec_0963, Pnec_0166, Pnec_0904, Pnec_0959, Pnec_0573

Subsystem: Fatty acid elongation